output_pathwaytools_CFT073 (PaulineGHG/aucomana): chitin degradation I (archaea)
Organism: an organism or community that the file does not name
3 reactions and 2 genes.

1. Probable bifunctional chitinase/lysozyme precursor
   chitin + H2O → 2 a chitodextrin  (cytosol)
   Genes: c4109

2. Probable bifunctional chitinase/lysozyme precursor
   a chitodextrin + H2O → N,N'-diacetylchitobiose  (cytosol)
   Genes: c4109

3. Glucosamine-6-phosphate isomerase
   α-D-glucosamine 6-phosphate + H2O ⇌ β-D-fructofuranose 6-phosphate + ammonium  (cytosol)
   Genes: c0753

Genes: c4109, c0753